One subsystem of blankName (saracardoso/Metabolic_Models), a genome-scale metabolic model of Homo sapiens: 21 reactions and 78 genes.

1. MAR00787, EC 3.2.1.45
   glucosylceramide pool + H2O -> ceramide pool + glucose  (lysosome)
   Genes: GBA1 or SAPCD1 Closed in the default model.

2. MAR00794, EC 3.1.6.2
   dehydroepiandrosterone sulfate + H2O -> dehydroepiandrosterone + H+ + sulfate  (cytosol)
   Genes: STS Closed in the default model.

3. MAR00797, EC 3.1.4.12
   H2O + SM pool -> ceramide pool + H+ + phosphocholine  (lysosome)
   Genes: SMPD3 or SMPD2 or SMPD4 or SMPD1 or ENPP7 Closed in the default model.

4. MAR00808, EC 3.2.1.52
   globoside + H2O -> globotriaosylceramide + N-acetylgalactosamine  (lysosome)
   Genes: HEXB or HEXD or HEXA Closed in the default model.

5. MAR00804, EC 3.2.1.52
   globotriaosylceramide + H2O -> galactose + LacCer pool  (lysosome)
   Genes: HEXB or HEXD or HEXA Closed in the default model.

6. MAR00832, EC 3.2.1.23
   GM1 + H2O -> galactose + GM2  (lysosome)
   Genes: LCT and GLB1L and GLB1 and TMPPE Closed in the default model.

7. MAR00835
   GM2 + GM2A -> GM2A-GM2  (lysosome)
   Genes: GM2A Closed in the default model.

8. MAR00836, EC 3.2.1.52
   GM2A-GM2 + H2O -> GM2A + GM3 + N-acetylgalactosamine  (lysosome)
   Genes: HEXB or HEXD or HEXA Closed in the default model.

9. MAR00826, EC 3.2.1.18
   GM3 + H2O -> LacCer pool + N-acetylneuraminate  (lysosome)
   Genes: NEU2 or NEU3 or NEU4 or NEU1 Closed in the default model.

10. MAR00914, EC 3.2.1.46
   H2O + psychosine -> galactose + sphingosine  (lysosome)
   Genes: GALC
   Evidence: PMID 8281145 Closed in the default model.

11. MAR00919, EC 2.4.1.45
   ceramide pool + UDP-galactose -> D-galactosyl-N-acylsphingosine + H+ + UDP  (cytosol)
   Genes: UGT8
   Evidence: PMID 9125199, 423891, 423891, 423891, 9125199, 9125199 Closed in the default model.

12. MAR00924, EC 2.4.1.-
   D-galactosyl-N-acylsphingosine + UDP-galactose -> digalactosylceramide + H+ + UDP  (cytosol)
   Genes: GLT8D1 or B4GALT7 or PIGV or PIGB or POMGNT1 or B4GALT1 or UGGT2 or GALNTL5 or GALNT7 or B4GALT2 or A4GNT or B4GALT6 or PIGZ or GLT8D2 or B4GALT4 or GCNT7 or STT3A or UGGT1 or B4GALNT3 or PIGM or OGT or GBGT1 or B3GNT7 or B4GALT5 or B4GALT3 or B3GALT2 or B3GALNT2 or POGLUT1 or STT3B or B4GALNT2 or MGAT5B or B3GNT2 or B3GALT1 or FUT9 or POFUT3 or QTGAL or B3GNT4 or B3GNT5 or B3GNT8 or B3GNT3 or FUT7 or B4GALNT4 or B3GALT5 or B3GLCT or ALG1L1P or FUT4 or POFUT4 or B3GNT6 or GLT6D1 or MGAT4D or B3GNT9 or ALG1L2
   Evidence: PMID 7930586, 7930586, 7930586 Closed in the default model.

13. MAR00920, EC 2.4.1.45
   ceramide pool + UDP-galactose -> D-galactosyl-N-acylsphingosine + H+ + UDP  (Golgi apparatus)
   Genes: UGT8
   Evidence: PMID 9125199, 423891, 423891, 423891, 9125199, 9125199 Closed in the default model.

14. MAR00925, EC 2.4.1.-
   D-galactosyl-N-acylsphingosine + UDP-galactose -> digalactosylceramide + H+ + UDP  (Golgi apparatus)
   Genes: GLT8D1 or B4GALT7 or PIGV or PIGB or POMGNT1 or B4GALT1 or UGGT2 or GALNTL5 or GALNT7 or B4GALT2 or A4GNT or B4GALT6 or PIGZ or GLT8D2 or B4GALT4 or GCNT7 or STT3A or UGGT1 or B4GALNT3 or PIGM or OGT or GBGT1 or B3GNT7 or B4GALT5 or B4GALT3 or B3GALT2 or B3GALNT2 or POGLUT1 or STT3B or B4GALNT2 or MGAT5B or B3GNT2 or B3GALT1 or FUT9 or POFUT3 or QTGAL or B3GNT4 or B3GNT5 or B3GNT8 or B3GNT3 or FUT7 or B4GALNT4 or B3GALT5 or B3GLCT or ALG1L1P or FUT4 or POFUT4 or B3GNT6 or GLT6D1 or MGAT4D or B3GNT9 or ALG1L2
   Evidence: PMID 7930586, 7930586, 7930586 Closed in the default model.

15. MAR00921, EC 2.4.1.45
   ceramide pool + UDP-galactose -> D-galactosyl-N-acylsphingosine + H+ + UDP  (endoplasmic reticulum)
   Genes: UGT8
   Evidence: PMID 9125199, 423891, 423891, 423891, 9125199, 9125199 Closed in the default model.

16. MAR00926, EC 2.4.1.-
   glucosylceramide pool + UDP-galactose -> H+ + LacCer pool + UDP  (cytosol)
   Genes: GLT8D1 or B4GALT7 or PIGV or PIGB or POMGNT1 or B4GALT1 or UGGT2 or GALNTL5 or GALNT7 or B4GALT2 or A4GNT or B4GALT6 or PIGZ or GLT8D2 or B4GALT4 or GCNT7 or STT3A or UGGT1 or B4GALNT3 or PIGM or OGT or GBGT1 or B3GNT7 or B4GALT5 or B4GALT3 or B3GALT2 or B3GALNT2 or POGLUT1 or STT3B or B4GALNT2 or MGAT5B or B3GNT2 or B3GALT1 or FUT9 or POFUT3 or QTGAL or B3GNT4 or B3GNT5 or B3GNT8 or B3GNT3 or FUT7 or B4GALNT4 or B3GALT5 or B3GLCT or ALG1L1P or FUT4 or POFUT4 or B3GNT6 or GLT6D1 or MGAT4D or B3GNT9 or ALG1L2
   Evidence: PMID 11172001, 11172001, 11172001 Closed in the default model.

17. N-Acylsphingosine Galactosyltransferase, EC 2.4.1.47
   UDP-galactose + ceramide pool -> H+ + UDP + D-galactosyl-N-acylsphingosine  (extracellular)
   Evidence: PMID 423891, 9125199 Closed in the default model.

18. N-Acylsphingosine Galactosyltransferase, EC 2.4.1.47
   UDP-galactose + ceramide pool -> H+ + UDP + D-galactosyl-N-acylsphingosine  (nucleus)
   Evidence: PMID 423891, 9125199 Closed in the default model.

19. MAR00790, EC 3.1.6.8
   H2O + sulfatide -> D-galactosyl-N-acylsphingosine + H+ + sulfate  (lysosome)
   Genes: ARSD or ARSA or ARSL Closed in the default model.

20. MAR00792, EC 2.8.2.11
   D-galactosyl-N-acylsphingosine + PAPS -> H+ + PAP + sulfatide  (lysosome)
   Genes: GAL3ST1 Closed in the default model.

21. MAR00793, EC 3.2.1.46
   D-galactosyl-N-acylsphingosine + H2O -> ceramide pool + glucose  (lysosome)
   Genes: GALC Closed in the default model.

Genes: GBA1, SAPCD1, ARSD, ARSA, ARSL, GAL3ST1, GALC, STS, SMPD3, SMPD2, SMPD4, SMPD1, ENPP7, HEXB, HEXD, HEXA, NEU2, NEU3, NEU4, NEU1, LCT, GLB1L, GLB1, TMPPE, GM2A, UGT8, GLT8D1, B4GALT7, PIGV, PIGB, POMGNT1, B4GALT1, UGGT2, GALNTL5, GALNT7, B4GALT2, A4GNT, B4GALT6, PIGZ, GLT8D2, B4GALT4, GCNT7, STT3A, UGGT1, B4GALNT3, PIGM, OGT, GBGT1, B3GNT7, B4GALT5, B4GALT3, B3GALT2, B3GALNT2, POGLUT1, STT3B, B4GALNT2, MGAT5B, B3GNT2, B3GALT1, FUT9, POFUT3, QTGAL, B3GNT4, B3GNT5, B3GNT8, B3GNT3, FUT7, B4GALNT4, B3GALT5, B3GLCT, ALG1L1P, FUT4, POFUT4, B3GNT6, GLT6D1, MGAT4D, B3GNT9, ALG1L2

Subsystem: Glycosphingolipid metabolism